One subsystem of AGORA2 Staphylococcus aureus M0648, a genome-scale metabolic model of Staphylococcus aureus M0648, version 2.01: 10 reactions and 4 genes.

1. DCMP Deaminase, EC 3.5.4.12
   dCMP + H2O + H+ <-> dUMP + Ammonium  (cytosol)
   Genes: B457_RS15445

2. 5-Nucleotidase (dUMP), EC 3.1.3.5, 3.1.3.89
   dUMP + H2O -> Deoxyuridine + phosphate  (cytosol)
   Genes: B457_RS07425

3. 5-Nucleotidase (UMP), EC 3.1.3.5
   H2O + UMP -> phosphate + Uridine  (cytosol)
   Genes: B457_RS07425

4. Pyrimidine-Nucleoside Phosphorylase (Uracil), EC 2.4.2.2, 2.4.2.3
   phosphate + Uridine <-> alpha-D-Ribose 1-phosphate + uracil  (cytosol)
   Genes: B457_RS04490

5. pyrimidine nucleoside phosphorylase cytosine, EC 2.4.2.2
   cytosine + alpha-D-Ribose 1-phosphate <-> Cytidine + phosphate  (cytosol)
   Genes: B457_RS04490

6. Cytidine Deaminase, EC 3.5.4.5
   Cytidine + H2O + H+ -> Ammonium + Uridine  (cytosol)
   Genes: B457_RS15345

7. 5-Nucleotidase (dCMP), EC 3.1.3.5, 3.1.3.89
   dCMP + H2O -> Deoxycytidine + phosphate  (cytosol)
   Genes: B457_RS07425

8. Deoxycytidine Deaminase, EC 3.5.4.5
   Deoxycytidine + H2O + H+ -> Deoxyuridine + Ammonium  (cytosol)
   Genes: B457_RS15345

9. 5-Nucleotidase (CMP), EC 3.1.3.5, 3.1.3.91
   CMP + H2O -> Cytidine + phosphate  (cytosol)
   Genes: B457_RS07425

10. 5-Nucleotidase (dTMP), EC 3.1.3.35, 3.1.3.5, 3.1.3.89
   dTMP + H2O -> phosphate + Thymidine  (cytosol)
   Genes: B457_RS07425

Genes: B457_RS15345, B457_RS15445, B457_RS07425, B457_RS04490

Subsystem: Pyrimidine catabolism